Model Exported from COBRA Toolbox (emilpaulitz/PCM): MetaCyc:coenzyme A biosynthesis II (eukaryotic)
Organism: an organism or community that the file does not name
3 reactions and 4 genes.

1. N-[(R)-4'-phosphopantothenoyl]-L-cysteine carboxy-lyase (R03269), EC 4.1.1.36
   (R)-4'-Phosphopantothenoyl-L-cysteine -> CO2, carbon dioxide + Pantetheine 4'-phosphate  (chloroplast)
   Genes: Potri.015G089600 or Potri.015G089400
   Note: Evidence and GPR from Uniprot or BRENDA

2. ATP:pantetheine-4'-phosphate adenylyltransferase (R03035), EC 2.7.7.3
   Adenosine 5-triphosphate + H+, proton + Pantetheine 4'-phosphate -> Diphosphate, Pyrophosphate + Dephospho-CoA  (chloroplast)
   Note: Evidence and GPR from Uniprot or BRENDA

3. ATP:dephospho-CoA 3'-phosphotransferase (R00130), EC 2.7.1.24
   Adenosine 5-triphosphate + Dephospho-CoA -> Adenosine 5-diphosphate + CoA + 3 H+, proton  (chloroplast)
   Genes: lcl_NC_016133.3_prot_XP_003570928.1_909 or lcl_NC_016133.3_prot_XP_024316764.1_910
   Note: Evidence and GPR from Uniprot or BRENDA